Alanine and Aspartate Metabolism in an organism or community that the file does not name
Subsystem of ModelinRefCondition_sqdg160_c (bgoli/cbmpy-dev), a genome-scale metabolic model of an organism or community that the file does not name. It holds 6 reactions.
The model file names no subsystems; reactions are grouped by the subsystem or pathway that their identifiers have in BiGG, VMH, KEGG or MetaCyc, so a group may be only a fragment of its pathway.

reaction | equation | compartment | EC | gene rule | PMID
ALAR: alanine racemase | L-Alanine <-> D-Alanine | cytosol | 5.1.1.1 | - | -
ASADi: aspartate-semialdehyde dehydrogenase, irreversible | H+ + Nicotinamide adenine dinucleotide phosphate - reduced + 4-Phospho-L-aspartate -> Nicotinamide adenine dinucleotide phosphate + Phosphate + L-Aspartate 4-semialdehyde | cytosol | - | - | -
ASNN: L-asparaginase | H2O + L-Asparagine -> L-Aspartate + Ammonium | cytosol | 3.5.1.1, 3.5.1.38, 3.5.5.4 | - | -
ASPTA: aspartate transaminase | 2-Oxoglutarate + L-Aspartate <-> L-Glutamate + Oxaloacetate | cytosol | 2.6.1.1 | - | -
ASPO1: L-aspartate oxidase | L-Aspartate + H2O + O2 -> Ammonium + Oxaloacetate + Hydrogen peroxide | cytosol | 1.4.3.16, 1.4.3.2 | - | -
ASNS1: asparagine synthase (glutamine-hydrolysing) | ATP + H2O + L-Glutamine + L-Aspartate -> H+ + Diphosphate + L-Glutamate + AMP + L-Asparagine | cytosol | 6.3.5.4 | - | -